267671.5.cop (O2U/Lepto-Gluc-Metab): Fatty acid elongation
Organism: an organism or community that the file does not name
25 reactions and 14 genes.
The model file names no subsystems; reactions are grouped by the subsystem or pathway that their identifiers have in BiGG, VMH, KEGG or MetaCyc, so a group may be only a fragment of its pathway.
The model names genes by KEGG entries, such as lic:LIC_13279. These are probably homologs, not this organism's own genes.

1. 3-ketoacyl-CoA thiolase, EC 2.3.1.16
   3-Oxododecanoyl-CoA + CoA <-> Acetyl-CoA + Decanoyl-CoA  (cytosol)
   Genes: lic:LIC_13279 or lil:LA_2689

2. Acetyl-Coa C-Acyltransferase, Putative / 3-Ketoacyl-Coa Thiolase, Putative, EC 2.3.1.16, 2.3.1.9
   Butyryl-CoA + Acetyl-CoA <-> 3-Oxohexanoyl-CoA + CoA  (cytosol)
   Genes: lil:LA_4139 or lil:LA_0457 or lic:LIC_13279 or lil:LA_2689 or lil:LA_3135 or lil:LA_0828

3. 3-Hydroxyacyl-Coa Dehydrogenase (C6:0), EC 1.1.1.211, 1.1.1.35
   NADH + H+ + 3-Oxohexanoyl-CoA <-> (S)-Hydroxyhexanoyl-CoA + NAD  (cytosol)
   Genes: vcp:H9L18_12175

4. Enoyl-Coa Hydratase (C6:0), EC 4.2.1.-, 4.2.1.17, 4.2.1.74
   (S)-Hydroxyhexanoyl-CoA <-> H2O + (2E)-Hexenoyl-CoA  (cytosol)
   Genes: lie:LIF_A2699 or lil:LA_1032 or lis:LIL_10573

5. Trans-Hex-2-Enoyl-Coa Reductase, EC 1.3.1.38, 1.3.1.8
   NADPH + H+ + (2E)-Hexenoyl-CoA <-> NADP + Hexanoyl-CoA  (cytosol)
   Genes: amu:Amuc_1190

6. Acetyl-Coa C-Acyltransferase, Putative / 3-Ketoacyl-Coa Thiolase, Putative, EC 2.3.1.16
   Acetyl-CoA + Hexanoyl-CoA <-> 3-Oxooctanoyl-CoA + CoA  (cytosol)
   Genes: lic:LIC_13279 or lil:LA_2689

7. 3-Hydroxyacyl-Coa Dehydrogenase (C8:0), EC 1.1.1.211, 1.1.1.35
   NADH + H+ + 3-Oxooctanoyl-CoA <-> (S)-Hydroxyoctanoyl-CoA + NAD  (cytosol)
   Genes: vcp:H9L18_12175

8. Enoyl-Coa Hydratase (C8:0), EC 4.2.1.17, 4.2.1.74
   (S)-Hydroxyoctanoyl-CoA <-> H2O + (2E)-Octenoyl-CoA  (cytosol)
   Genes: lie:LIF_A2699 or lil:LA_1032 or lis:LIL_10573

9. Trans-Oct-2-Enoyl-Coa Reductase, EC 1.3.1.38, 1.3.1.8
   NADPH + H+ + (2E)-Octenoyl-CoA <-> NADP + Octanoyl-CoA  (cytosol)
   Genes: amu:Amuc_1190

10. 3-ketoacyl-CoA thiolase, EC 2.3.1.16
   3-Oxodecanoyl-CoA + CoA <-> Acetyl-CoA + Octanoyl-CoA  (cytosol)
   Genes: lic:LIC_13279 or lil:LA_2689

11. 3-ketoacyl-CoA thiolase, EC 2.3.1.155, 2.3.1.16
   3-Oxopalmitoyl-CoA + CoA <-> Acetyl-CoA + Myristoyl-CoA  (cytosol)
   Genes: lic:LIC_13279 or lil:LA_2689

12. 3-ketoacyl-CoA thiolase, EC 2.3.1.16
   3-Oxotetradecanoyl-CoA + CoA <-> Acetyl-CoA + Lauroyl-CoA  (cytosol)
   Genes: lic:LIC_13279 or lil:LA_2689

13. NADPH-dependent trans-2-enoyl-CoA reductase, EC 1.3.1.38, 1.3.1.8
   NADP + Lauroyl-CoA <-> NADPH + H+ + (2E)-Dodecenoyl-CoA  (cytosol)
   Genes: amu:Amuc_1190

14. Enoyl-Coa Hydratase (C12:0), EC 4.2.1.17, 4.2.1.74
   (S)-3-Hydroxydodecanoyl-CoA <-> H2O + (2E)-Dodecenoyl-CoA  (cytosol)
   Genes: lie:LIF_A2699 or lil:LA_1032 or lis:LIL_10573

15. Trans-Tetradec-2-Enoyl-Coa Reductase, EC 1.3.1.38, 1.3.1.8
   NADPH + H+ + (2E)-Tetradecenoyl-CoA <-> NADP + Myristoyl-CoA  (cytosol)
   Genes: amu:Amuc_1190

16. Trans-Dec-2-Enoyl-Coa Reductase, EC 1.3.1.38, 1.3.1.8
   NADPH + H+ + (2E)-Decenoyl-CoA <-> NADP + Decanoyl-CoA  (cytosol)
   Genes: amu:Amuc_1190

17. 3-Hydroxyacyl-Coa Dehydrogenase (C16:0), EC 1.1.1.211, 1.1.1.35
   NADH + H+ + 3-Oxopalmitoyl-CoA <-> (S)-3-Hydroxyhexadecanoyl-CoA + NAD  (cytosol)
   Genes: vcp:H9L18_12175

18. Enoyl-Coa Hydratase (C16:0), EC 4.2.1.17, 4.2.1.74
   (S)-3-Hydroxyhexadecanoyl-CoA <-> H2O + (2E)-Hexadecenoyl-CoA  (cytosol)
   Genes: lie:LIF_A2699 or lil:LA_1032 or lis:LIL_10573

19. Hexadecanoyl-Coa:Nadp+ Trans-2-Oxidoreductase;, EC 1.3.1.38, 1.3.1.8
   NADPH + H+ + (2E)-Hexadecenoyl-CoA <-> NADP + Palmitoyl-CoA  (cytosol)
   Genes: amu:Amuc_1190

20. Palmitoyl-Coa Deacylase, EC 3.1.2.2, 3.1.2.22
   H2O + Palmitoyl-CoA -> CoA + H+ + Palmitate  (cytosol)
   Genes: hhy:Halhy_3688 or thec:FFX45_12040 or tpx:Turpa_1461

21. 3-Hydroxyacyl-Coa Dehydrogenase (C10:0), EC 1.1.1.211, 1.1.1.35
   NADH + H+ + 3-Oxodecanoyl-CoA <-> (S)-Hydroxydecanoyl-CoA + NAD  (cytosol)
   Genes: vcp:H9L18_12175

22. Enoyl-Coa Hydratase (C10:0), EC 4.2.1.17, 4.2.1.74
   (S)-Hydroxydecanoyl-CoA <-> H2O + (2E)-Decenoyl-CoA  (cytosol)
   Genes: lie:LIF_A2699 or lil:LA_1032 or lis:LIL_10573

23. 3-Hydroxyacyl-Coa Dehydrogenase (C12:0), EC 1.1.1.211, 1.1.1.35
   NADH + H+ + 3-Oxododecanoyl-CoA <-> (S)-3-Hydroxydodecanoyl-CoA + NAD  (cytosol)
   Genes: vcp:H9L18_12175

24. 3-Hydroxyacyl-Coa Dehydrogenase (C14:0), EC 1.1.1.211, 1.1.1.35
   NADH + H+ + 3-Oxotetradecanoyl-CoA <-> (S)-3-Hydroxytetradecanoyl-CoA + NAD  (cytosol)
   Genes: vcp:H9L18_12175

25. Enoyl-Coa Hydratase (C14:0), EC 4.2.1.17, 4.2.1.74
   (S)-3-Hydroxytetradecanoyl-CoA <-> H2O + (2E)-Tetradecenoyl-CoA  (cytosol)
   Genes: lie:LIF_A2699 or lil:LA_1032 or lis:LIL_10573

Genes: lil:LA_4139, lil:LA_0457, lic:LIC_13279, lil:LA_2689, lil:LA_3135, lil:LA_0828, amu:Amuc_1190, vcp:H9L18_12175, lie:LIF_A2699, lil:LA_1032, lis:LIL_10573, hhy:Halhy_3688, thec:FFX45_12040, tpx:Turpa_1461